pederin biosynthesis in an organism or community that the file does not name
Subsystem of output_orthofinder_from_UTI89 (PaulineGHG/aucomana), a genome-scale metabolic model of an organism or community that the file does not name. It holds 3 reactions and 2 genes.

- malonyl-CoA + a holo [PedD acyl-carrier protein] => CoA + a malonyl-[PedD acyl-carrier protein] in the cytosol. putative transacylase, encoded by ECIAI1_1127.
- malonyl-CoA + a holo [PedN acyl-carrier protein] => CoA + a malonyl[PedN acyl-carrier protein] in the cytosol. putative transacylase, encoded by ECIAI1_1127.
- a malonyl[PedN acyl-carrier protein] + H+ => an acetyl-[PedN acyl-carrier protein] + CO2 in the cytosol. bifunctional beta-ketoacyl-ACP synthase I/malonyl-ACP decarboxylase, encoded by ECIAI1_2400.